# Oxidative phosphorylation - Cobetia sp. UIB-001
KEGG pathway cobu00190
Organism: Cobetia sp. UIB-001 (Prokaryotes > Bacteria > other Gammaproteobacteria > Cobetia)
Projected from a reference pathway through KEGG orthologs, so not all of it need apply to this organism.
Only part of this genome's gene assignments is listed here.
Class: Metabolism > Energy metabolism

Genes:
- ppk1 (HA399_15470): polyphosphate kinase [K00937; EC 2.7.4.1]
- atpE (HA399_17210): F-type H+-transporting ATPase subunit c [K02110]
- atpD (HA399_17185): F-type H+/Na+-transporting ATPase subunit beta [K02112; EC 7.1.2.2, 7.2.2.1]
- atpG (HA399_17190): F-type H+-transporting ATPase subunit gamma [K02115]
- ctaD (HA399_04805): cytochrome c oxidase subunit I [K02274; EC 7.1.1.9]

Modules complete in this genome:
- Cytochrome c oxidase, prokaryotes (M00155)
- F-type ATPase, prokaryotes and chloroplasts (M00157)
